# Metabolic pathways - Bacteroides fragilis NCTC 9343 (part 5 of 6)
KEGG pathway bfs01100
Organism: Bacteroides fragilis NCTC 9343 (Prokaryotes > Bacteria > Bacteroidota > Bacteroides)
The steps and any description are KEGG's general ones. This genome's genes are matched to them by orthology.

## Further reactions
  Taurine <=> L-Cysteate. L-Cysteate <=> Taurine + CO2 (R01682, EC 4.1.1.15). Catalysed by glutamate decarboxylase: gadB.
  Mercaptopyruvate <=> L-Cysteine. L-Cysteine + 2-Oxoglutarate <=> Mercaptopyruvate + Glutamate (R00896, EC 2.6.1.1). Catalysed by aspartate aminotransferase: aspC1, BF9343_1521, aspC2.
  Methylglyoxal <=> Hydroxyacetone. Methylglyoxal + NADPH + H+ <=> Hydroxyacetone + NADP+ (R02528, EC 1.1.1.-). Catalysed by NADP-dependent alcohol dehydrogenase: BF9343_2588.
  Phosphoenolpyruvate <=> Pyruvate. Nucleoside triphosphate + Pyruvate <=> NDP + Phosphoenolpyruvate (R02320, EC 2.7.1.40). Catalysed by pyruvate kinase: pyk.
  Oxaloacetate <=> L-Aspartate. L-Aspartate + H2O + Oxygen <=> Oxaloacetate + Ammonia + Hydrogen peroxide (R00357, EC 1.4.3.16). Catalysed by L-aspartate oxidase: nadB.
  Oxaloacetate <=> Pyruvate. Oxaloacetate + 2 Sodium cation <=> Pyruvate + CO2 + 2 Sodium cation (R12212, EC 7.2.4.2). Catalysed by oxaloacetate decarboxylase (Na+ extruding) subunit gamma: BF9343_2734; carboxybiotin decarboxylase: mmdB (BF9343_1004), BF9343_2732, mmdB (BF9343_3045).
  L-Threonine O-3-phosphate <=> D-1-Aminopropan-2-ol O-phosphate. L-Threonine O-3-phosphate <=> D-1-Aminopropan-2-ol O-phosphate + CO2 (R06530, EC 4.1.1.81). Catalysed by threonine-phosphate decarboxylase: BF9343_2442.
  Glyoxylate <=> Glycolate. Glycolate + NAD+ <=> Glyoxylate + NADH + H+ (R00717, EC 1.1.1.29). Catalysed by glycerate dehydrogenase: BF9343_1861.
  2-Oxoglutarate <=> Succinyl-CoA. 2-Oxoglutarate + CoA + NAD+ <=> Succinyl-CoA + CO2 + NADH + H+ (R08549, EC 1.2.1.105). Catalysed by dihydrolipoyl dehydrogenase: pdhD, lpd; 2-oxoglutarate dehydrogenase E2 component (dihydrolipoamide succinyltransferase): BF9343_1554.
  D-Glutamate <=> D-Glutamine. D-Glutamine + H2O <=> D-Glutamate + Ammonia (R01579, EC 3.5.1.2). Catalysed by glutaminase: glsA.
  Mandelonitrile <=> Prunasin. Prunasin + H2O <=> Mandelonitrile + D-Glucose (R02558, EC 3.2.1.21). Catalysed by beta-glucosidase: BF9343_0274, BF9343_0331, BF9343_0723, BF9343_0731, BF9343_0822, BF9343_2813, BF9343_2818, bglX (BF9343_4062).
  Prunasin <=> Amygdalin. Prunasin + D-Glucose <=> Amygdalin + H2O (R02985, EC 3.2.1.21). Catalysed by beta-glucosidase: BF9343_0274, BF9343_0331, BF9343_0723, BF9343_0731, BF9343_0822, BF9343_2813, BF9343_2818, bglX.
  Isoquercitrin <=> Rutin. Rutin + H2O <=> Isoquercitrin + beta-L-Rhamnose (R13063, EC 3.2.1.40). Catalysed by alpha-L-rhamnosidase: BF9343_0310, BF9343_0522.
  Quercetin <=> Isoquercitrin. Isoquercitrin + H2O <=> Quercetin + beta-D-Glucose (R13065, EC 3.2.1.21). Catalysed by beta-glucosidase: BF9343_0274, BF9343_0331, BF9343_0723, BF9343_0731, BF9343_0822, BF9343_2813, BF9343_2818, bglX.
  Itaconate <=> Itaconyl-CoA. ATP + Itaconate + CoA <=> ADP + Orthophosphate + Itaconyl-CoA (R02404, EC 6.2.1.5). Catalysed by succinyl-CoA synthetase alpha subunit: sucD; succinyl-CoA synthetase beta subunit: sucC.
  Glycerone phosphate <=> Methylglyoxal. Glycerone phosphate <=> Methylglyoxal + Orthophosphate (R01016, EC 4.2.3.3). Catalysed by methylglyoxal synthase: mgsA (BF9343_3524).
  D-Fructose 6-phosphate <=> D-Fructose 1,6-bisphosphate. Diphosphate + D-Fructose 6-phosphate <=> Orthophosphate + D-Fructose 1,6-bisphosphate (R00764, EC 2.7.1.90). Catalysed by diphosphate-dependent phosphofructokinase: BF9343_2852; ATP-dependent phosphofructokinase / diphosphate-dependent phosphofructokinase: pfkA2.
  GTP <=> Guanosine 3'-diphosphate 5'-triphosphate. ATP + GTP <=> AMP + Guanosine 3'-diphosphate 5'-triphosphate (R00429, EC 2.7.6.5). Catalysed by GTP diphosphokinase / guanosine-3',5'-bis(diphosphate) 3'-diphosphatase: BF9343_0658, relA (BF9343_2136).
  Guanosine 3'-diphosphate 5'-triphosphate <=> Guanosine 3',5'-bis(diphosphate). Guanosine 3'-diphosphate 5'-triphosphate + H2O <=> Guanosine 3',5'-bis(diphosphate) + Orthophosphate (R03409, EC 3.6.1.11, 3.6.1.40). Catalysed by exopolyphosphatase / guanosine-5'-triphosphate,3'-diphosphate pyrophosphatase: BF9343_2587.
  Guanosine 3',5'-bis(diphosphate) <=> GDP. Guanosine 3',5'-bis(diphosphate) + H2O <=> GDP + Diphosphate (R00336, EC 3.1.7.2). Catalysed by GTP diphosphokinase / guanosine-3',5'-bis(diphosphate) 3'-diphosphatase: BF9343_0658, relA.
  GDP <=> GTP. GTP + Pyruvate <=> GDP + Phosphoenolpyruvate (R00430, EC 2.7.1.40). Catalysed by pyruvate kinase: pyk.
  GTP <=> 3',5'-Cyclic GMP. GTP <=> 3',5'-Cyclic GMP + Diphosphate (R00434, EC 4.6.1.1). Catalysed by adenylate cyclase: BF9343_0316.
  Guanine <=> GMP. GMP + Diphosphate <=> Guanine + 5-Phospho-alpha-D-ribose 1-diphosphate (R01229, EC 2.4.2.22, 2.4.2.8). Catalysed by hypoxanthine phosphoribosyltransferase: BF9343_0987; xanthine phosphoribosyltransferase: BF9343_1618.
  Xanthine <=> Xanthosine 5'-phosphate. Xanthosine 5'-phosphate + Diphosphate <=> Xanthine + 5-Phospho-alpha-D-ribose 1-diphosphate (R02142, EC 2.4.2.22, 2.4.2.8). Catalysed by hypoxanthine phosphoribosyltransferase: BF9343_0987; xanthine phosphoribosyltransferase: BF9343_1618.
  Xanthosine 5'-phosphate <=> Xanthosine. Xanthosine 5'-phosphate + H2O <=> Xanthosine + Orthophosphate (R02719, EC 3.1.3.5). Catalysed by 5'-nucleotidase: BF9343_0491; 5'/3'-nucleotidase: surE.
  Xanthosine <=> Xanthine. Xanthosine + Orthophosphate <=> Xanthine + alpha-D-Ribose 1-phosphate (R02297, EC 2.4.2.1). Catalysed by purine-nucleoside phosphorylase: punA.
  dGTP <=> dGMP. dGTP + H2O <=> dGMP + Diphosphate (R01855, EC 3.6.1.-). Catalysed by XTP/dITP diphosphohydrolase: BF9343_4259.
  dGTP <=> Deoxyguanosine. dGTP + H2O <=> Deoxyguanosine + Triphosphate (R01856, EC 3.1.5.1). Catalysed by dGTPase: dgt (BF9343_0267).
  Deoxyguanosine <=> dGMP. dGMP + H2O <=> Deoxyguanosine + Orthophosphate (R01968, EC 3.1.3.5). Catalysed by 5'-nucleotidase: BF9343_0491; 5'/3'-nucleotidase: surE.
  Deoxyguanosine <=> Guanine. Deoxyguanosine + Orthophosphate <=> Guanine + 2-Deoxy-D-ribose 1-phosphate (R01969, EC 2.4.2.1). Catalysed by purine-nucleoside phosphorylase: punA.
  GTP <=> dGTP. GTP + Formate <=> dGTP + CO2 + H2O (R11633, EC 1.1.98.6). Catalysed by ribonucleoside-triphosphate reductase (formate): BF9343_3393.
  Dihydrofolate <=> Folate. Dihydrofolate + NAD+ <=> Folate + NADH + H+ (R02235, EC 1.5.1.3). Catalysed by dihydrofolate reductase: dfrA.
  Folate <=> Tetrahydrofolate. Tetrahydrofolate + 2 NAD+ <=> Folate + 2 NADH + 2 H+ (R00937, EC 1.5.1.3). Catalysed by dihydrofolate reductase: dfrA.
  Tetrahydrofolate <=> Folinic acid. Folinic acid + L-Glutamate <=> Tetrahydrofolate + N-Formyl-L-glutamate (R03189, EC 2.1.2.5). Catalysed by glutamate formiminotransferase / 5-formyltetrahydrofolate cyclo-ligase: ftcD.
  Folinic acid <=> 5,10-Methenyltetrahydrofolate. ATP + Folinic acid + H+ <=> ADP + Orthophosphate + 5,10-Methenyltetrahydrofolate (R02301, EC 6.3.3.2). Catalysed by glutamate formiminotransferase / 5-formyltetrahydrofolate cyclo-ligase: ftcD; 5-formyltetrahydrofolate cyclo-ligase: BF9343_0842.
  Tetrahydrofolate <=> 10-Formyltetrahydrofolate. L-Methionyl-tRNA + 10-Formyltetrahydrofolate <=> Tetrahydrofolate + N-Formylmethionyl-tRNA (R03940, EC 2.1.2.9). Catalysed by methionyl-tRNA formyltransferase: fmt (BF9343_3574).
  Tetrahydrofolate <=> 5,10-Methenyltetrahydrofolate. 5'-Phosphoribosylglycinamide + 5,10-Methenyltetrahydrofolate + H2O <=> 5'-Phosphoribosyl-N-formylglycinamide + Tetrahydrofolate (R04326, EC 2.1.2.2). Catalysed by phosphoribosylglycinamide formyltransferase 1: purN.
  Folate <=> Tetrahydrofolate. Tetrahydrofolate + 2 NADP+ <=> Folate + 2 NADPH + 2 H+ (R00940, EC 1.5.1.3). Catalysed by dihydrofolate reductase: dfrA.
  Dihydrofolate <=> Folate. Dihydrofolate + NADP+ <=> Folate + NADPH + H+ (R02236, EC 1.5.1.3). Catalysed by dihydrofolate reductase: dfrA.
  L-Methionine <=> Methanethiol. O-Acetyl-L-homoserine + Methanethiol <=> L-Methionine + Acetate (R00651, EC 2.5.1.49). Catalysed by O-acetylhomoserine (thiol)-lyase: BF9343_0873, metY (BF9343_1276), BF9343_3262.
  AMP <=> Adenine. AMP + H2O <=> Adenine + D-Ribose 5-phosphate (R00182, EC 3.2.2.4). Catalysed by AMP nucleosidase: BF9343_2398.
  Adenosine <=> Adenine. Adenosine + Orthophosphate <=> Adenine + alpha-D-Ribose 1-phosphate (R01561, EC 2.4.2.1). Catalysed by purine-nucleoside phosphorylase: punA; purine-nucleoside/S-methyl-5'-thioadenosine phosphorylase / adenosine deaminase: BF9343_0990.
  AMP <=> Adenine. AMP + Diphosphate <=> Adenine + 5-Phospho-alpha-D-ribose 1-diphosphate (R00190, EC 2.4.2.7). Catalysed by adenine phosphoribosyltransferase: apt (BF9343_0111).
  ATP <=> 3',5'-Cyclic AMP. ATP <=> 3',5'-Cyclic AMP + Diphosphate (R00089, EC 4.6.1.1). Catalysed by adenylate cyclase: BF9343_0316.
  dATP <=> dADP. dATP + Pyruvate <=> dADP + Phosphoenolpyruvate (R01138, EC 2.7.1.40). Catalysed by pyruvate kinase: pyk.
  dADP <=> dAMP. ATP + dAMP <=> ADP + dADP (R01547, EC 2.7.4.3). Catalysed by adenylate kinase: BF9343_0988.
  dAMP <=> Deoxyadenosine. dAMP + H2O <=> Deoxyadenosine + Orthophosphate (R02088, EC 3.1.3.5). Catalysed by 5'-nucleotidase: BF9343_0491; 5'/3'-nucleotidase: surE.
  Deoxyadenosine <=> Adenine. Deoxyadenosine + Orthophosphate <=> Adenine + 2-Deoxy-D-ribose 1-phosphate (R02557, EC 2.4.2.1). Catalysed by purine-nucleoside phosphorylase: punA.
  ATP <=> dATP. ATP + Formate <=> dATP + CO2 + H2O (R11634, EC 1.1.98.6). Catalysed by ribonucleoside-triphosphate reductase (formate): BF9343_3393.
  L-Methionine <=> L-Methionine S-oxide. L-Methionine + Thioredoxin disulfide + H2O <=> L-Methionine S-oxide + Thioredoxin (R02025, EC 1.8.4.14). Catalysed by L-methionine (R)-S-oxide reductase: BF9343_1792.
  Cob(I)yrinate a,c diamide <=> Adenosyl cobyrinate a,c diamide. Cob(I)yrinate a,c diamide + ATP <=> Adenosyl cobyrinate a,c diamide + Triphosphate (R05220, EC 2.5.1.17). Catalysed by cob(I)alamin adenosyltransferase: BF9343_2452, BF9343_3975.
  1-(5'-Phosphoribosyl)-5-amino-4-imidazolecarboxamide <=> 5-Amino-4-imidazolecarboxyamide. 1-(5'-Phosphoribosyl)-5-amino-4-imidazolecarboxamide + Diphosphate <=> 5-Amino-4-imidazolecarboxyamide + 5-Phospho-alpha-D-ribose 1-diphosphate (R04378, EC 2.4.2.7). Catalysed by adenine phosphoribosyltransferase: apt.
  Hypoxanthine <=> Deoxyinosine. Deoxyinosine + Orthophosphate <=> Hypoxanthine + 2-Deoxy-D-ribose 1-phosphate (R02748, EC 2.4.2.1). Catalysed by purine-nucleoside phosphorylase: punA.
  IMP <=> Hypoxanthine. IMP + Diphosphate <=> Hypoxanthine + 5-Phospho-alpha-D-ribose 1-diphosphate (R01132, EC 2.4.2.8). Catalysed by hypoxanthine phosphoribosyltransferase: BF9343_0987.
  Dimethylallyl diphosphate <=> tRNA containing 6-isopentenyladenosine. Dimethylallyl diphosphate + tRNA adenine <=> Diphosphate + tRNA containing 6-isopentenyladenosine (R01122, EC 2.5.1.75). Catalysed by tRNA dimethylallyltransferase: miaA (BF9343_0787), BF9343_0899.
  3-Methyl-2-oxobutanoic acid <=> [Dihydrolipoyllysine-residue (2-methylpropanoyl)transferase] S-(2-methylpropanoyl)dihydrolipoyllysine. 3-Methyl-2-oxobutanoic acid + Enzyme N6-(lipoyl)lysine <=> [Dihydrolipoyllysine-residue (2-methylpropanoyl)transferase] S-(2-methylpropanoyl)dihydrolipoyllysine + CO2 (R01701, EC 1.2.4.4). Catalysed by 2-oxoisovalerate dehydrogenase E1 component: BF9343_1555.
  2-Oxobutanoate <=> Propanoyl-CoA. 2-Oxobutanoate + CoA <=> Propanoyl-CoA + Formate (R06987, EC 2.3.1.54). Catalysed by formate C-acetyltransferase: pflB.
  2-Oxobutanoate <=> 2-(alpha-Hydroxypropyl)thiamine diphosphate. 2-Oxobutanoate + Thiamin diphosphate <=> 2-(alpha-Hydroxypropyl)thiamine diphosphate + CO2 (R10996, EC 1.2.4.4). Catalysed by 2-oxoisovalerate dehydrogenase E1 component: BF9343_1555.
  2-(alpha-Hydroxypropyl)thiamine diphosphate <=> Enzyme N6-(S-propyldihydrolipoyl)lysine. 2-(alpha-Hydroxypropyl)thiamine diphosphate + Enzyme N6-(lipoyl)lysine <=> Enzyme N6-(S-propyldihydrolipoyl)lysine + Thiamin diphosphate (R10997, EC 1.2.4.4). Catalysed by 2-oxoisovalerate dehydrogenase E1 component: BF9343_1555.
  (S)-3-Methyl-2-oxopentanoic acid <=> [Dihydrolipoyllysine-residue (2-methylpropanoyl)transferase] S-(2-methylbutanoyl)dihydrolipoyllysine. (S)-3-Methyl-2-oxopentanoic acid + Enzyme N6-(lipoyl)lysine <=> [Dihydrolipoyllysine-residue (2-methylpropanoyl)transferase] S-(2-methylbutanoyl)dihydrolipoyllysine + CO2 (R04225, EC 1.2.4.4). Catalysed by 2-oxoisovalerate dehydrogenase E1 component: BF9343_1555.
  alpha-D-Glucose <=> D-Fructose (R00878, EC 5.3.1.5). Catalysed by xylose isomerase: BF9343_2273.
  D-Fructose <=> D-Fructose 6-phosphate. ATP + D-Fructose <=> ADP + D-Fructose 6-phosphate (R00760, EC 2.7.1.1, 2.7.1.4). Catalysed by hexokinase: BF9343_2471; fructokinase: frk (BF9343_0135), BF9343_3089.
  D-Fructose 1-phosphate <=> Glycerone phosphate. D-Fructose 1-phosphate <=> Glycerone phosphate + D-Glyceraldehyde (R02568, EC 4.1.2.13). Catalysed by fructose-bisphosphate aldolase, class II: fba; fructose-bisphosphate aldolase, class I: fbaB.
  alpha-D-Glucose <=> beta-D-Glucose (R01602, EC 5.1.3.3). Catalysed by aldose 1-epimerase: BF9343_0294, BF9343_1582, BF9343_4075.
  beta-D-Glucose <=> beta-D-Glucose 6-phosphate. ATP + beta-D-Glucose <=> ADP + beta-D-Glucose 6-phosphate (R01600, EC 2.7.1.1, 2.7.1.2). Catalysed by hexokinase: BF9343_2471; glucokinase: BF9343_0488.
  alpha-D-Glucose <=> Dextrin. Dextrin + H2O <=> D-Glucose + Dextrin (R01791, EC 3.2.1.3). Catalysed by glucan 1,4-alpha-glucosidase: susB (BF9343_1099).
  CTP <=> CMP. CTP + H2O <=> CMP + Diphosphate (R00515, EC 3.6.1.-). Catalysed by nucleoside triphosphate pyrophosphatase: BF9343_3034.
  CMP <=> Cytidine. CMP + H2O <=> Cytidine + Orthophosphate (R00511, EC 3.1.3.5). Catalysed by 5'-nucleotidase: BF9343_0491; 5'/3'-nucleotidase: surE.
  Cytidine <=> Uridine. Cytidine + H2O <=> Uridine + Ammonia (R01878, EC 3.5.4.5). Catalysed by cytidine deaminase: cdd (BF9343_1355).
  CMP <=> Cytidine. ATP + Cytidine <=> ADP + CMP (R00513, EC 2.7.1.48). Catalysed by uridine kinase: udk (BF9343_2949), BF9343_4045.
  CMP <=> Cytidine. UTP + Cytidine <=> UDP + CMP (R00516). Catalysed by uridine kinase: udk, BF9343_4045.
  CMP <=> Cytidine. GTP + Cytidine <=> GDP + CMP (R00517, EC 2.7.1.48). Catalysed by uridine kinase: udk, BF9343_4045.
  CMP <=> Cytidine. dATP + Cytidine <=> dADP + CMP (R01548). Catalysed by uridine kinase: udk, BF9343_4045.
  CMP <=> Cytidine. dGTP + Cytidine <=> dGDP + CMP (R02091). Catalysed by uridine kinase: udk, BF9343_4045.
  CMP <=> Cytidine. dCTP + Cytidine <=> dCDP + CMP (R02371). Catalysed by uridine kinase: udk, BF9343_4045.
  CMP <=> Cytidine. dUTP + Cytidine <=> dUDP + CMP (R02372). Catalysed by uridine kinase: udk, BF9343_4045.
  CDP <=> CMP. ATP + CMP <=> ADP + CDP (R00512, EC 2.7.4.25). Catalysed by CMP/dCMP kinase: cmk (BF9343_3442).
  dUMP <=> dCMP. dCMP + H2O <=> dUMP + Ammonia (R01663, EC 3.5.4.12). Catalysed by dCMP deaminase: BF9343_0844.
  dUTP <=> UTP. UTP + Formate <=> dUTP + CO2 + H2O (R11635, EC 1.1.98.6). Catalysed by ribonucleoside-triphosphate reductase (formate): BF9343_3393.
  CTP <=> dCTP. CTP + Formate <=> dCTP + CO2 + H2O (R11636, EC 1.1.98.6). Catalysed by ribonucleoside-triphosphate reductase (formate): BF9343_3393.
  L-Lysine <=> (3S)-3,6-Diaminohexanoate (R00461, EC 5.4.3.2). Catalysed by lysine 2,3-aminomutase: BF9343_3293.
  Glutaconyl-1-CoA <=> Crotonoyl-CoA. Glutaconyl-1-CoA <=> Crotonoyl-CoA + CO2 (R03028, EC 1.3.8.6, 7.2.4.5). Catalysed by carboxybiotin decarboxylase: mmdB, BF9343_2732.
  L-Serine <=> Dehydroalanine. L-Serine <=> Dehydroalanine + H2O (R00590, EC 4.3.1.17). Catalysed by L-serine dehydratase: tdcG.
  L-Serine <=> 5,10-Methylenetetrahydromethanopterin. L-Serine + 5,6,7,8-Tetrahydromethanopterin <=> 5,10-Methylenetetrahydromethanopterin + Glycine + H2O (R09099, EC 2.1.2.1). Catalysed by glycine hydroxymethyltransferase: glyA.
  N-Acetyl-D-glucosamine <=> N-Acetyl-D-mannosamine (R01207, EC 5.1.3.8). Catalysed by N-acylglucosamine 2-epimerase: BF9343_1632, BF9343_3946.
  Chitobiose <=> N-Acetyl-D-glucosamine. Chitobiose + H2O <=> 2 N-Acetyl-D-glucosamine (R00022, EC 3.2.1.52). Catalysed by hexosaminidase: BF9343_0321, BF9343_0635, BF9343_0914, nahB, nahC, BF9343_2106, BF9343_2999, BF9343_3002, BF9343_3511, BF9343_3952.
  Uroporphyrinogen I <=> Coproporphyrinogen I. Uroporphyrinogen I <=> Coproporphyrinogen I + 4 CO2 (R04972, EC 4.1.1.37). Catalysed by uroporphyrinogen decarboxylase: BF9343_2814.
  Hydroxyproline <=> L-1-Pyrroline-3-hydroxy-5-carboxylate. Hydroxyproline + NAD+ <=> L-1-Pyrroline-3-hydroxy-5-carboxylate + NADH + H+ (R03291, EC 1.5.1.2). Catalysed by pyrroline-5-carboxylate reductase: BF9343_0458.
  Hydroxyproline <=> L-1-Pyrroline-3-hydroxy-5-carboxylate. Hydroxyproline + NADP+ <=> L-1-Pyrroline-3-hydroxy-5-carboxylate + NADPH + H+ (R03293, EC 1.5.1.2). Catalysed by pyrroline-5-carboxylate reductase: BF9343_0458.
  alpha-D-Ribose 1-phosphate <=> D-Ribose 5-phosphate (R01057, EC 5.4.2.2). Catalysed by phosphoglucomutase: BF9343_1340.
  UMP <=> UTP. UTP + H2O <=> UMP + Diphosphate (R00662, EC 3.6.1.-). Catalysed by nucleoside triphosphate pyrophosphatase: BF9343_3034.
  UMP <=> Uridine. UMP + H2O <=> Uridine + Orthophosphate (R00963, EC 3.1.3.5). Catalysed by 5'-nucleotidase: BF9343_0491; 5'/3'-nucleotidase: surE.
  UMP <=> Uracil. UMP + Diphosphate <=> Uracil + 5-Phospho-alpha-D-ribose 1-diphosphate (R00966, EC 2.4.2.9). Catalysed by uracil phosphoribosyltransferase: BF9343_4133.
  UMP <=> Uridine. UTP + Uridine <=> UDP + UMP (R00967). Catalysed by uridine kinase: udk, BF9343_4045.
  UMP <=> Uridine. GTP + Uridine <=> GDP + UMP (R00968, EC 2.7.1.48). Catalysed by uridine kinase: udk, BF9343_4045.
  UMP <=> Uridine. ITP + Uridine <=> IDP + UMP (R00970). Catalysed by uridine kinase: udk, BF9343_4045.
  UMP <=> Uridine. dGTP + Uridine <=> dGDP + UMP (R01880). Catalysed by uridine kinase: udk, BF9343_4045.
  UMP <=> Uridine. dTTP + Uridine <=> dTDP + UMP (R02097). Catalysed by uridine kinase: udk, BF9343_4045.
  UMP <=> Uridine. dCTP + Uridine <=> dCDP + UMP (R02327). Catalysed by uridine kinase: udk, BF9343_4045.
  UMP <=> Uridine. dUTP + Uridine <=> dUDP + UMP (R02332). Catalysed by uridine kinase: udk, BF9343_4045.
  Thiamin diphosphate <=> Thiamin monophosphate. Thiamin diphosphate + H2O <=> Thiamin monophosphate + Orthophosphate (R00615, EC 3.6.1.-). Catalysed by ribosome biogenesis GTPase / thiamine phosphate phosphatase: BF9343_0588.
  Thiamin diphosphate <=> Thiamin triphosphate. Thiamin diphosphate + ADP <=> Thiamin triphosphate + AMP (R11319, EC 2.7.4.3). Catalysed by adenylate kinase: BF9343_0988.
  Inositol 1-phosphate <=> myo-Inositol. Inositol 1-phosphate + H2O <=> myo-Inositol + Orthophosphate (R01185, EC 3.1.3.25). Catalysed by myo-inositol-1(or 4)-monophosphatase: suhB.
  2-Polyprenyl-6-methoxy-1,4-benzoquinone <=> 2-Polyprenyl-3-methyl-6-methoxy-1,4-benzoquinone. 2-Polyprenyl-6-methoxy-1,4-benzoquinone + S-Adenosyl-L-methionine <=> 2-Polyprenyl-3-methyl-6-methoxy-1,4-benzoquinone + S-Adenosyl-L-homocysteine (R08774). Catalysed by demethylmenaquinone methyltransferase / 2-methoxy-6-polyprenyl-1,4-benzoquinol methylase: BF9343_0801.
  Links Ubiquinol and Ubiquinone. 2 Ubiquinol + Oxygen + 4 H+ <=> 2 Ubiquinone + 2 H2O + 4 H+ (R11325, EC 7.1.1.7). Catalysed by cytochrome bd ubiquinol oxidase subunit I: cydA (BF9343_1854); cytochrome bd ubiquinol oxidase subunit II: cydB (BF9343_1855).
  Carboxynorspermidine <=> Norspermidine. Carboxynorspermidine <=> Norspermidine + CO2 (R09082, EC 4.1.1.96). Catalysed by carboxynorspermidine decarboxylase: BF9343_2473.
  meso-2,6-Diaminoheptanedioate <=> UDP-N-acetylmuramoyl-L-alanyl-gamma-D-glutamyl-meso-2,6-diaminopimelate. ATP + UDP-N-acetylmuramoyl-L-alanyl-D-glutamate + meso-2,6-Diaminoheptanedioate <=> ADP + Orthophosphate + UDP-N-acetylmuramoyl-L-alanyl-gamma-D-glutamyl-meso-2,6-diaminopimelate (R02788, EC 6.3.2.13). Catalysed by UDP-N-acetylmuramoyl-L-alanyl-D-glutamate--2,6-diaminopimelate ligase: murE (BF9343_0254).
  UDP-N-acetylmuramoyl-L-alanyl-gamma-D-glutamyl-meso-2,6-diaminopimelate <=> UDP-N-acetylmuramoyl-L-alanyl-D-glutamyl-6-carboxy-L-lysyl-D-alanyl-D-alanine. ATP + UDP-N-acetylmuramoyl-L-alanyl-gamma-D-glutamyl-meso-2,6-diaminopimelate + D-Alanyl-D-alanine <=> ADP + Orthophosphate + UDP-N-acetylmuramoyl-L-alanyl-D-glutamyl-6-carboxy-L-lysyl-D-alanyl-D-alanine (R04617, EC 6.3.2.10). Catalysed by Alr-MurF fusion protein: BF9343_0779; UDP-N-acetylmuramoyl-tripeptide--D-alanyl-D-alanine ligase: murF (BF9343_0380).
  UDP-N-acetylmuramoyl-L-alanyl-D-glutamyl-6-carboxy-L-lysyl-D-alanyl-D-alanine <=> Undecaprenyl-diphospho-N-acetylmuramoyl-L-alanyl-D-glutamyl-meso-2,6-diaminopimeloyl-D-alanyl-D-alanine. UDP-N-acetylmuramoyl-L-alanyl-D-glutamyl-6-carboxy-L-lysyl-D-alanyl-D-alanine + di-trans,poly-cis-Undecaprenyl phosphate <=> UMP + Undecaprenyl-diphospho-N-acetylmuramoyl-L-alanyl-D-glutamyl-meso-2,6-diaminopimeloyl-D-alanyl-D-alanine (R05630, EC 2.7.8.13). Catalysed by phospho-N-acetylmuramoyl-pentapeptide-transferase: mraY (BF9343_0253).
  Undecaprenyl-diphospho-N-acetylmuramoyl-L-alanyl-D-glutamyl-meso-2,6-diaminopimeloyl-D-alanyl-D-alanine <=> Undecaprenyl-diphospho-N-acetylmuramoyl-(N-acetylglucosamine)-L-alanyl-D-glutamyl-meso-2,6-diaminopimeloyl-D-alanyl-D-alanine. Undecaprenyl-diphospho-N-acetylmuramoyl-L-alanyl-D-glutamyl-meso-2,6-diaminopimeloyl-D-alanyl-D-alanine + UDP-N-acetyl-alpha-D-glucosamine <=> Undecaprenyl-diphospho-N-acetylmuramoyl-(N-acetylglucosamine)-L-alanyl-D-glutamyl-meso-2,6-diaminopimeloyl-D-alanyl-D-alanine + UDP (R05032, EC 2.4.1.227). Catalysed by UDP-N-acetylglucosamine--N-acetylmuramyl-(pentapeptide) pyrophosphoryl-undecaprenol N-acetylglucosamine transferase: murG (BF9343_0250).
  Sucrose <=> D-Glucose + D-Fructose. Sucrose + H2O <=> D-Fructose + D-Glucose (R00801, EC 3.2.1.20). Catalysed by alpha-glucosidase: BF9343_1267, BF9343_3216, BF9343_3662.
  Cellobiose <=> D-Glucose. Cellobiose + H2O <=> 2 D-Glucose (R00306, EC 3.2.1.21). Catalysed by beta-glucosidase: BF9343_0274, BF9343_0331, BF9343_0723, BF9343_0731, BF9343_0822, BF9343_2813, BF9343_2818, bglX.
  Cellodextrin <=> Cellobiose. Cellodextrin + (n-2) H2O <=> (n-2) D-Glucose + Cellobiose (R02887, EC 3.2.1.21). Catalysed by beta-glucosidase: BF9343_0274, BF9343_0331, BF9343_0723, BF9343_0731, BF9343_0822, BF9343_2813, BF9343_2818, bglX.
  beta-D-Glucoside <=> D-Glucose. beta-D-Glucoside + H2O <=> D-Glucose + ROH (R03527, EC 3.2.1.21). Catalysed by beta-glucosidase: BF9343_0274, BF9343_0331, BF9343_0723, BF9343_0731, BF9343_0822, BF9343_2813, BF9343_2818, bglX.
  L-Xylulose <=> L-Xylulose 1-phosphate. ATP + L-Xylulose <=> ADP + L-Xylulose 1-phosphate (R01902, EC 2.7.1.5). Catalysed by rhamnulokinase: fucK (BF9343_0212).
  Phenylacetyl-CoA <=> Phenylacetic acid. Phenylacetyl-CoA + H2O <=> Phenylacetic acid + CoA (R09840, EC 3.1.2.-). Catalysed by acyl-CoA thioesterase: BF9343_0159.
  3-Hydroxyanthranilate <=> Cinnavalininate. 2 3-Hydroxyanthranilate + 4 Oxygen <=> Cinnavalininate + 2 Superoxide + 2 Hydrogen peroxide + 2 H+ (R02670, EC 1.11.1.6). Catalysed by catalase: katA (BF9343_1136).
  Nicotinate D-ribonucleotide <=> Nicotinate. Nicotinate D-ribonucleotide + Diphosphate + ADP + Orthophosphate <=> Nicotinate + 5-Phospho-alpha-D-ribose 1-diphosphate + ATP + H2O + H+ (R01724, EC 6.3.4.21). Catalysed by nicotinate phosphoribosyltransferase: pncB (BF9343_3247).
  Nicotinate D-ribonucleotide <=> Deamino-NAD+. Deamino-NAD+ + H2O <=> AMP + Nicotinate D-ribonucleotide (R03004, EC 3.6.1.22). Catalysed by NAD+ diphosphatase: BF9343_1350.
  Nicotinate D-ribonucleotide <=> Nicotinate D-ribonucleoside. Nicotinate D-ribonucleotide + H2O <=> Nicotinate D-ribonucleoside + Orthophosphate (R03346, EC 3.1.3.5). Catalysed by 5'-nucleotidase: BF9343_0491; 5'/3'-nucleotidase: surE.
  Nicotinate D-ribonucleoside <=> Nicotinate. Nicotinate D-ribonucleoside + Orthophosphate <=> Nicotinate + alpha-D-Ribose 1-phosphate + H+ (R02295, EC 2.4.2.1). Catalysed by purine-nucleoside phosphorylase: punA.
  NAD+ <=> NADP+. ATP + NAD+ <=> ADP + NADP+ (R00104, EC 2.7.1.23). Catalysed by NAD+ kinase: BF9343_3640.
  NAD+ <=> Nicotinamide. NAD+ + Histone N6-acetyl-L-lysine + H2O <=> Nicotinamide + Histone-L-lysine + O-Acetyl-ADP-ribose + H+ (R10633, EC 2.3.1.286). Catalysed by NAD-dependent protein deacetylase/lipoamidase: cobB (BF9343_4193).
  NAD+ <=> Nicotinamide. NAD+ + Protein N6-acetyl-L-lysine + H2O <=> Nicotinamide + Protein lysine + O-Acetyl-ADP-ribose + H+ (R10634, EC 2.3.1.286). Catalysed by NAD-dependent protein deacetylase/lipoamidase: cobB.
  dGDP <=> dGTP. dGTP + Pyruvate <=> dGDP + Phosphoenolpyruvate (R01858, EC 2.7.1.40). Catalysed by pyruvate kinase: pyk.
  dGDP <=> dGMP. ATP + dGMP <=> ADP + dGDP (R02090, EC 2.7.4.8). Catalysed by guanylate kinase: gmk.
  dCDP <=> dCMP. ATP + dCMP <=> ADP + dCDP (R01665, EC 2.7.4.25). Catalysed by CMP/dCMP kinase: cmk.
  Links Enzyme N6-(lipoyl)lysine + 4-Methyl-2-oxopentanoate and [Dihydrolipoyllysine-residue (2-methylpropanoyl)transferase] S-(3-methylbutanoyl)dihydrolipoyllysine. 4-Methyl-2-oxopentanoate + Enzyme N6-(lipoyl)lysine <=> [Dihydrolipoyllysine-residue (2-methylpropanoyl)transferase] S-(3-methylbutanoyl)dihydrolipoyllysine + CO2 (R01702, EC 1.2.4.4). Catalysed by 2-oxoisovalerate dehydrogenase E1 component: BF9343_1555.
  1,4-beta-D-Mannan <=> D-Mannose. 1,4-beta-D-Mannan + (n-1) H2O <=> n D-Mannose (R01332, EC 3.2.1.78). Catalysed by mannan endo-1,4-beta-mannosidase: BF9343_0729, manA (BF9343_0736).
  L-Alanine <=> Pyruvate. L-Alanine + NAD+ + H2O <=> Pyruvate + Ammonia + NADH + H+ (R00396, EC 1.4.1.1). Catalysed by alanine dehydrogenase: ald (BF9343_1337).
  L-Alanine <=> L-Aspartate. L-Aspartate <=> L-Alanine + CO2 (R00397, EC 4.1.1.12). Catalysed by aspartate 4-decarboxylase: BF9343_1378.
  L-Alanine <=> D-Alanine (R00401, EC 5.1.1.1). Catalysed by Alr-MurF fusion protein: BF9343_0779.
  Indole <=> L-Tryptophan. L-Serine + Indole <=> L-Tryptophan + H2O (R00674, EC 4.2.1.20). Catalysed by tryptophan synthase alpha chain: trpA; tryptophan synthase beta chain: trpB; tryptophan synthase beta chain: trpB.
  Pyridoxal phosphate <=> Pyridoxamine phosphate. Pyridoxamine phosphate + H2O + Oxygen <=> Pyridoxal phosphate + Ammonia + Hydrogen peroxide (R00277, EC 1.4.3.5). Catalysed by pyridoxamine 5'-phosphate oxidase: pdxH.
  Pyridoxamine phosphate <=> Pyridoxamine. ATP + Pyridoxamine <=> ADP + Pyridoxamine phosphate (R02493, EC 2.7.1.35). Catalysed by pyridoxine kinase: BF9343_3305, BF9343_3758.
  O-Phospho-L-serine <=> L-Cysteine. O-Phospho-L-serine + Hydrogen sulfide <=> L-Cysteine + Orthophosphate (R07274, EC 2.5.1.47). Catalysed by cysteine synthase: BF9343_3165, cysK.
  Thymidine <=> dTMP. ATP + Thymidine <=> ADP + dTMP (R01567, EC 2.7.1.21). Catalysed by thymidine kinase: tdk (BF9343_0556).
  dTTP <=> dTMP. dTTP + H2O <=> dTMP + Diphosphate (R11323, EC 3.6.1.-). Catalysed by nucleoside triphosphate pyrophosphatase: BF9343_3034.
  Thymidine <=> dTMP. dTMP + H2O <=> Thymidine + Orthophosphate (R01569, EC 3.1.3.5). Catalysed by 5'-nucleotidase: BF9343_0491; 5'/3'-nucleotidase: surE.
  7,8-Diaminononanoate <=> 8-Amino-7-(carboxyamino)nonanoate. 7,8-Diaminononanoate + CO2 <=> 8-Amino-7-(carboxyamino)nonanoate (R12933, EC 6.3.3.3). Catalysed by dethiobiotin synthetase: bioD.
  Biotin <=> Biotinyl-5'-AMP. ATP + Biotin <=> Diphosphate + Biotinyl-5'-AMP (R01074, EC 6.3.4.15). Catalysed by BirA family transcriptional regulator, biotin operon repressor / biotin---[acetyl-CoA-carboxylase] ligase: BF9343_0601.
  Biotinyl-5'-AMP <=> Holo-[carboxylase]. Biotinyl-5'-AMP + Apo-[carboxylase] <=> AMP + Holo-[carboxylase] (R05145, EC 6.3.4.15). Catalysed by BirA family transcriptional regulator, biotin operon repressor / biotin---[acetyl-CoA-carboxylase] ligase: BF9343_0601.
  HCO3- <=> CO2. HCO3- + H+ <=> CO2 + H2O (R10092, EC 4.2.1.1). Catalysed by carbonic anhydrase: BF9343_3039.
  Starch <=> alpha-D-Glucose. Starch + H2O <=> D-Glucose + Starch (R01790, EC 3.2.1.3). Catalysed by glucan 1,4-alpha-glucosidase: susB.
  Starch <=> Dextrin. Starch <=> Dextrin + Maltose (R02112, EC 3.2.1.1). Catalysed by alpha-amylase: BF9343_2962; alpha-amylase: BF9343_0882.
  Maltodextrin <=> Maltose. Maltodextrin + H2O <=> Maltose (R11262, EC 3.2.1.1). Catalysed by alpha-amylase: BF9343_2962; alpha-amylase: BF9343_0882.
  Maltose <=> D-Glucose. Maltose + H2O <=> 2 D-Glucose (R00028, EC 3.2.1.20). Catalysed by alpha-glucosidase: BF9343_1267, BF9343_3216, BF9343_3662.
  Maltose <=> D-Glucose. Maltose + Orthophosphate <=> D-Glucose + beta-D-Glucose 1-phosphate (R01555, EC 2.4.1.8). Catalysed by maltose phosphorylase: BF9343_3063.
  Maltose <=> D-Glucose. Amylose + n D-Glucose <=> n Maltose (R05196, EC 2.4.1.25). Catalysed by 4-alpha-glucanotransferase: BF9343_3520.
  Tetrahydrobiopterin <=> 7,8-Dihydrobiopterin. Tetrahydrobiopterin + NADP+ <=> 7,8-Dihydrobiopterin + NADPH + H+ (R11765, EC 1.5.1.3). Catalysed by dihydrofolate reductase: dfrA.
  Naringenin 7-O-beta-D-glucoside <=> Naringin. Naringin + H2O <=> Naringenin 7-O-beta-D-glucoside + beta-L-Rhamnose (R13064, EC 3.2.1.40). Catalysed by alpha-L-rhamnosidase: BF9343_0310, BF9343_0522.
  Naringenin <=> Naringenin 7-O-beta-D-glucoside. Naringenin 7-O-beta-D-glucoside + H2O <=> Naringenin + beta-D-Glucose (R13081, EC 3.2.1.21). Catalysed by beta-glucosidase: BF9343_0274, BF9343_0331, BF9343_0723, BF9343_0731, BF9343_0822, BF9343_2813, BF9343_2818, bglX.
  N-Acetylneuraminate <=> N-Acetyl-D-mannosamine. N-Acetylneuraminate <=> N-Acetyl-D-mannosamine + Pyruvate (R01811, EC 4.1.3.3). Catalysed by N-acetylneuraminate lyase: BF9343_1631, BF9343_3612.
  (S)-4-Hydroxymandelonitrile <=> Dhurrin. Dhurrin + H2O <=> (S)-4-Hydroxymandelonitrile + beta-D-Glucose (R10035, EC 3.2.1.21). Catalysed by beta-glucosidase: BF9343_0274, BF9343_0331, BF9343_0723, BF9343_0731, BF9343_0822, BF9343_2813, BF9343_2818, bglX.
  Galactosylceramide <=> GM4. Galactosylceramide + N-Acetylneuraminate <=> GM4 + H2O (R04018, EC 3.2.1.18). Catalysed by sialidase-1: nanH (BF9343_1724), BF9343_3608, nanH2 (BF9343_3944).
  Galactosylceramide <=> Sulfatide. Sulfatide + H2O <=> Galactosylceramide + Sulfate (R04856, EC 3.1.6.1). Catalysed by arylsulfatase: BF9343_0080.
  (GalNAc)2 (GlcA)1 (S)2 <=> DWA-2. G12336 + H2O <=> DWA-2 + N-Acetylgalactosamine 4-sulfate (R07825, EC 3.2.1.35). Catalysed by hyaluronoglucosaminidase: BF9343_3695.
